Pathway: Biosynthesis of nucleotide sugars - Bacillus cereus FRI-35
KEGG pathway bcer01250
Organism: Bacillus cereus FRI-35 (Prokaryotes > Bacteria > Bacilli > Bacillus)
Derived from the reference map by orthology, which does not show that the pathway is active here.
Class: Pathway map

UDP-MurNAc biosynthesis, Fru-6P => UDP-MurNAc (module M00995, complete in this genome)
1. D-Fructose 6-phosphate => D-Glucosamine 6-phosphate. L-Glutamine + D-Fructose 6-phosphate <=> L-Glutamate + D-Glucosamine 6-phosphate (R00768, EC 2.6.1.16). Catalysed by glutamine---fructose-6-phosphate transaminase (isomerizing): BCK_07080.
2. D-Glucosamine 6-phosphate => alpha-D-Glucosamine 1-phosphate. alpha-D-Glucosamine 1-phosphate <=> D-Glucosamine 6-phosphate (R02060, EC 5.4.2.10). Catalysed by phosphoglucosamine mutase: glmM (BCK_07090).
3. alpha-D-Glucosamine 1-phosphate => N-Acetyl-alpha-D-glucosamine 1-phosphate. Acetyl-CoA + alpha-D-Glucosamine 1-phosphate <=> CoA + N-Acetyl-alpha-D-glucosamine 1-phosphate (R05332, EC 2.3.1.157). Catalysed by bifunctional UDP-N-acetylglucosamine pyrophosphorylase / glucosamine-1-phosphate N-acetyltransferase: glmU (BCK_07630).
4. N-Acetyl-alpha-D-glucosamine 1-phosphate => UDP-N-acetyl-alpha-D-glucosamine. UTP + N-Acetyl-alpha-D-glucosamine 1-phosphate <=> Diphosphate + UDP-N-acetyl-alpha-D-glucosamine (R00416, EC 2.7.7.23). Catalysed by bifunctional UDP-N-acetylglucosamine pyrophosphorylase / glucosamine-1-phosphate N-acetyltransferase: glmU.
5. UDP-N-acetyl-alpha-D-glucosamine => UDP-N-acetyl-3-(1-carboxyvinyl)-D-glucosamine. Phosphoenolpyruvate + UDP-N-acetyl-alpha-D-glucosamine <=> UDP-N-acetyl-3-(1-carboxyvinyl)-D-glucosamine + Orthophosphate (R00660, EC 2.5.1.7). Catalysed by UDP-N-acetylglucosamine 1-carboxyvinyltransferase: BCK_08680, BCK_08925.
6. UDP-N-acetyl-3-(1-carboxyvinyl)-D-glucosamine => UDP-N-acetylmuramate. UDP-N-acetylmuramate + NAD+ <=> UDP-N-acetyl-3-(1-carboxyvinyl)-D-glucosamine + NADH + H+ (R03191, EC 1.3.1.98). Catalysed by UDP-N-acetylmuramate dehydrogenase: BCK_09905, murB (BCK_15685). Alternatively: UDP-N-acetylmuramate + NADP+ <=> UDP-N-acetyl-3-(1-carboxyvinyl)-D-glucosamine + NADPH + H+ (R03192, EC 1.3.1.98). Catalysed by UDP-N-acetylmuramate dehydrogenase: BCK_09905, murB.

dTDP-L-Rha biosynthesis, Glc-1P => dTDP-L-Rha (module M00793, complete in this genome)
1. D-Glucose 1-phosphate => dTDP-glucose. dTTP + D-Glucose 1-phosphate <=> Diphosphate + dTDP-glucose (R02328, EC 2.7.7.24). Catalysed by glucose-1-phosphate thymidylyltransferase: BCK_02275.
2. dTDP-glucose => dTDP-4-oxo-6-deoxy-D-glucose. dTDP-glucose <=> dTDP-4-oxo-6-deoxy-D-glucose + H2O (R06513, EC 4.2.1.46). Catalysed by dTDP-glucose 4,6-dehydratase: BCK_02265.
3. dTDP-4-oxo-6-deoxy-D-glucose <=> dTDP-4-dehydro-beta-L-rhamnose (R06514, EC 5.1.3.13). Catalysed by dTDP-4-dehydrorhamnose 3,5-epimerase: BCK_02270.
4. dTDP-4-dehydro-beta-L-rhamnose => dTDP-L-rhamnose. dTDP-L-rhamnose + NADP+ <=> dTDP-4-dehydro-beta-L-rhamnose + NADPH + H+ (R02777, EC 1.1.1.133). Catalysed by dTDP-4-dehydrorhamnose reductase: BCK_02260.

UDP-Glc biosynthesis, Glc => UDP-Glc (module M00549, complete in this genome)
1. alpha-D-Glucose => alpha-D-Glucose 6-phosphate. ATP + alpha-D-Glucose <=> ADP + alpha-D-Glucose 6-phosphate (R01786, EC 2.7.1.2). Catalysed by glucokinase: BCK_13855, BCK_25465.
2. alpha-D-Glucose 6-phosphate => D-Glucose 1-phosphate. D-Glucose 1-phosphate <=> alpha-D-Glucose 6-phosphate (R00959, EC 5.4.2.2). Catalysed by phosphoglucomutase: BCK_10650.
3. D-Glucose 1-phosphate => UDP-glucose. UTP + D-Glucose 1-phosphate <=> Diphosphate + UDP-glucose (R00289, EC 2.7.7.9). Catalysed by UTP--glucose-1-phosphate uridylyltransferase: BCK_08995, BCK_10655.

UDP-GlcA/GalA biosynthesis, UDP-Glc => UDP-GlcA => UDP-GalA (module M00999, complete in this genome)
1. UDP-glucose => UDP-glucuronate. UDP-glucose + H2O + 2 NAD+ <=> UDP-glucuronate + 2 NADH + 2 H+ (R00286, EC 1.1.1.22). Catalysed by UDPglucose 6-dehydrogenase: BCK_09050, BCK_09390.
2. UDP-glucuronate <=> UDP-D-galacturonate (R01385, EC 5.1.3.6). Catalysed by UDP-glucuronate 4-epimerase: BCK_09055.

UDP-XylNAc biosynthesis, UDP-GlcNAc => UDP-XylNAc (module M01005, complete in this genome)
1. UDP-N-acetyl-alpha-D-glucosamine => UDP-N-acetyl-2-amino-2-deoxy-D-glucuronate. UDP-N-acetyl-alpha-D-glucosamine + 2 NAD+ + H2O <=> UDP-N-acetyl-2-amino-2-deoxy-D-glucuronate + 2 NADH + 2 H+ (R00421, EC 1.1.1.136). Catalysed by UDP-N-acetyl-D-glucosamine dehydrogenase: BCK_05600.
2. UDP-N-acetyl-2-amino-2-deoxy-D-glucuronate => UDP-N-acetyl-alpha-D-xylosamine. UDP-N-acetyl-2-amino-2-deoxy-D-glucuronate <=> UDP-N-acetyl-alpha-D-xylosamine + CO2 (R13350, EC 4.1.1.128). Catalysed by UDP-N-acetyl-alpha-D-glucosaminuronate decarboxylase: BCK_05595.

CDP-Abe biosynthesis, Glc-1P => CDP-Abe (module M01030, partly present)
1. D-Glucose 1-phosphate => CDP-glucose. CTP + D-Glucose 1-phosphate <=> Diphosphate + CDP-glucose (R00956, EC 2.7.7.33). Catalysed by glucose-1-phosphate cytidylyltransferase: BCK_18315.
2. CDP-glucose => CDP-4-dehydro-6-deoxy-D-glucose. CDP-glucose <=> CDP-4-dehydro-6-deoxy-D-glucose + H2O (R02426, EC 4.2.1.45). Catalysed by CDP-glucose 4,6-dehydratase: BCK_18310.
3. CDP-4-dehydro-6-deoxy-D-glucose => CDP-4-dehydro-3,6-dideoxy-D-glucose. Reaction R03391 or R03392. No gene is listed for this step.
4. CDP-4-dehydro-3,6-dideoxy-D-glucose => CDP-abequose. Reaction R08711. No gene is listed for this step.

GDP-Man biosynthesis, Man => GDP-Man (module M01015, partly present)
1. D-Mannose => D-Mannose 6-phosphate. Reaction R01326. No gene is listed for this step.
2. D-Mannose 6-phosphate <=> D-Mannose 1-phosphate (R01818, EC 5.4.2.8). Catalysed by mannose-1-phosphate guanylyltransferase / phosphomannomutase: BCK_13835.
3. D-Mannose 1-phosphate => GDP-mannose. GTP + D-Mannose 1-phosphate <=> Diphosphate + GDP-mannose (R00885, EC 2.7.7.13). Catalysed by mannose-1-phosphate guanylyltransferase / phosphomannomutase: BCK_13835.

Further reactions
* UDP-N-acetyl-alpha-D-glucosamine => UDP-2-acetamido-4-dehydro-2,6-dideoxyglucose. UDP-N-acetyl-alpha-D-glucosamine <=> UDP-2-acetamido-4-dehydro-2,6-dideoxyglucose + H2O (R10266, EC 4.2.1.135). Catalysed by UDP-N-acetylglucosamine 4,6-dehydratase: BCK_09000.
* D-glycero-beta-D-manno-Heptose 1,7-bisphosphate => D-glycero-beta-D-manno-Heptose 1-phosphate. D-glycero-beta-D-manno-Heptose 1,7-bisphosphate + H2O <=> D-glycero-beta-D-manno-Heptose 1-phosphate + Orthophosphate (R05647, EC 3.1.3.82). Catalysed by D-glycero-D-manno-heptose 1,7-bisphosphate phosphatase: BCK_26678.
* D-glycero-alpha-D-manno-Heptose 1,7-bisphosphate => D-glycero-alpha-D-manno-Heptose 1-phosphate. D-glycero-alpha-D-manno-Heptose 1,7-bisphosphate + H2O <=> D-glycero-alpha-D-manno-Heptose 1-phosphate + Orthophosphate (R09771, EC 3.1.3.83). Catalysed by D-glycero-D-manno-heptose 1,7-bisphosphate phosphatase: BCK_26678.
* 1,6-Anhydro-N-acetyl-beta-muramate => N-Acetylmuramic acid 6-phosphate. ATP + 1,6-Anhydro-N-acetyl-beta-muramate + H2O <=> ADP + N-Acetylmuramic acid 6-phosphate (R12755, EC 2.7.1.170). Catalysed by anhydro-N-acetylmuramic acid kinase: anmK (BCK_22645).
* dTDP-4-amino-4,6-dideoxy-D-glucose => dTDP-4-acetamido-4,6-dideoxy-D-glucose. Acetyl-CoA + dTDP-4-amino-4,6-dideoxy-D-glucose <=> CoA + dTDP-4-acetamido-4,6-dideoxy-D-glucose (R10174, EC 2.3.1.209). Catalysed by dTDP-4-amino-4,6-dideoxy-D-glucose acyltransferase: BCK_24820.
* UDP-N-acetyl-alpha-D-glucosamine <=> UDP-N-acetyl-D-mannosamine (R00420, EC 5.1.3.14). Catalysed by UDP-N-acetylglucosamine 2-epimerase (non-hydrolysing): BCK_09395.
* UDP-glucose <=> UDP-alpha-D-galactose (R00291, EC 5.1.3.2). Catalysed by UDP-glucose 4-epimerase: BCK_06510, BCK_08080, BCK_09070.
* D-Glucose 1-phosphate => ADP-glucose. ATP + D-Glucose 1-phosphate <=> Diphosphate + ADP-glucose (R00948, EC 2.7.7.27). Catalysed by glucose-1-phosphate adenylyltransferase: glgC (BCK_10800), BCK_10805.
* alpha-D-Glucose 6-phosphate <=> D-Fructose 6-phosphate (R13199, EC 5.3.1.9). Catalysed by glucose-6-phosphate isomerase: pgi (BCK_10760).

Modules complete in this genome
* UDP-Glc biosynthesis, Glc => UDP-Glc (M00549)
* dTDP-L-Rha biosynthesis, Glc-1P => dTDP-L-Rha (M00793)
* UDP-GlcNAc biosynthesis, prokaryotes, Fru-6P => UDP-GlcNAc (M00909)
* UDP-MurNAc biosynthesis, Fru-6P => UDP-MurNAc (M00995)
* UDP-GlcA/GalA biosynthesis, UDP-Glc => UDP-GlcA => UDP-GalA (M00999)
* UDP-XylNAc biosynthesis, UDP-GlcNAc => UDP-XylNAc (M01005)
